PlantCoreMetabolism v2.0.0 (sshameer/Sorghum): biosynthesisofphenolics
Organism: an organism or community that the file does not name
24 reactions.

1. Phenylalanine Ammonia Lyase (PHE_NH4_Lyase_c), EC 4.3.1.24
   L-Phenylalanine <-> NH3 + CPD-674  (cytoplasm)

2. TRANS-CINNAMATE-4-MONOOXYGENASE-RXN (TRANS_CINNAMATE_4_MONOOXYGENASE_RXN_c), EC 1.14.13.11
   NADPH + H+ + CPD-674 + OXYGEN-MOLECULE -> COUMARATE + NADP + H2O  (cytoplasm)

3. RXN-8871 (RXN_8871_c), EC 3.7.1.-
   COUMARATE + H2O -> Acetate + 0.66 4-HYDROXYBENZALDEHYDE + 0.66 H+ + 0.34 4-HYDROXYBENZALDEHYDE  (cytoplasm)

4. RXN-8872 (RXN_8872_c), EC 1.14.14.1
   NADPH + 0.42 H+ + OXYGEN-MOLECULE + 4-HYDROXYBENZALDEHYDE -> 0.58 CPD-7616 + NADP + 0.42 CPD-7616 + H2O  (cytoplasm)

5. RXN-8873 (RXN_8873_c), EC 2.1.1.-
   0.42 CPD-7616 + S-ADENOSYLMETHIONINE + 0.2 H+ + 0.58 CPD-7616 -> ADENOSYL-HOMO-CYS + 0.38 VANILLIN + 0.62 VANILLIN  (cytoplasm)

6. VANILLIN_pc
   0.39 VANILLIN [cytoplasm] + 0.23 H+ [plastid] + 0.61 VANILLIN [cytoplasm] <-> 0.62 VANILLIN [cytoplasm] + 0.38 VANILLIN [cytoplasm]

7. HYPO Vanillicacid biosynthesis (VANILLICACID_BIOSYNTHESIS_c)
   0.62 VANILLIN + 0.38 VANILLIN + NAD + H2O -> 1.62 H+ + NADH + Vanillic acid  (cytoplasm)

8. 4-COUMARATE--COA-LIGASE-RXN (4_COUMARATE_COA_LIGASE_RXN_c), EC 6.2.1.12
   CO-A + 0.35 aATP + COUMARATE + 0.65 ATP -> P-COUMAROYL-COA + AMP + 0.35 aPPI + 0.65 PPi  (cytoplasm)

9. 2.3.1.133-RXN (2.3.1.133_RXN_c)
   P-COUMAROYL-COA + SHIKIMATE -> CO-A + CPD-412  (cytoplasm)

10. RXN-2621 (RXN_2621_c), EC 2.3.1.-
   CO-A + CAFFEOYLSHIKIMATE -> SHIKIMATE + CAFFEOYL-COA  (cytoplasm)

11. 6.2.1.34-RXN (6.2.1.34_RXN_c)
   0.65 ATP + CO-A + 0.35 aATP + FERULIC-ACID -> AMP + 0.65 PPi + 0.35 aPPI + FERULOYL-COA  (cytoplasm)

12. ACETOVANILLONE SYNTHASE (ACETOVANILLONE_SYNTHASE_c)
   2 H2O + NAD + FERULOYL-COA -> CO-A + CARBON-DIOXIDE + NADH + 0.17 ACETOVANILLONE + 1.17 H+ + 0.83 ACETOVANILLONE  (cytoplasm)

13. Acetovanillone 5-Hydroxylase (ACETOVANILLONE_HYDROXYLASE_c), EC 1.14.-.-
   NADPH + 0.83 ACETOVANILLONE + 1.05 H+ + OXYGEN-MOLECULE + 0.17 ACETOVANILLONE -> 0.88 5-HYDROXY-ACETOVANILLONE + H2O + NADP + 0.12 5-HYDROXY-ACETOVANILLONE  (cytoplasm)

14. Acetosyringone biosynthesis (ACETOSYRINGONE_BIOSYNTHESIS_c), EC 2.1.1.-
   0.12 5-HYDROXY-ACETOVANILLONE + 0.88 5-HYDROXY-ACETOVANILLONE + S-ADENOSYLMETHIONINE -> ADENOSYL-HOMO-CYS + 0.32 H+ + 0.44 ACETOSYRINGONE + 0.56 ACETOSYRINGONE  (cytoplasm)

15. RXN-2581 (RXN_2581_c), EC 1.14.13.36
   NADPH + H+ + OXYGEN-MOLECULE + CPD-412 -> H2O + CAFFEOYLSHIKIMATE + NADP  (cytoplasm)

16. RXN-1103 (RXN_1103_c), EC 1.14.13.-
   COUMARATE + OXYGEN-MOLECULE + H+ + NADPH -> H2O + CPD-676 + NADP  (cytoplasm)

17. RXN-1104 (RXN_1104_c), EC 2.1.1.68
   CPD-676 + S-ADENOSYLMETHIONINE -> ADENOSYL-HOMO-CYS + FERULIC-ACID  (cytoplasm)

18. FERULIC_ACID_pc
   FERULIC-ACID (FERULIC_ACID_p) <-> FERULIC-ACID (FERULIC_ACID_c)  (cytoplasm)

19. RXN-1121 (RXN_1121_c)
   FERULIC-ACID + H+ + OXYGEN-MOLECULE + NADPH -> H2O + 5-HYDROXY-FERULIC-ACID + NADP  (cytoplasm)

20. RXN-3422 (RXN_3422_c), EC 2.1.1.68
   S-ADENOSYLMETHIONINE + 5-HYDROXY-FERULIC-ACID -> ADENOSYL-HOMO-CYS + SINAPATE  (cytoplasm)

21. HYPO Syringaldehyde biosynthesis (SYRINGALDEHYDE_BIOSYNTHESIS_c)
   H2O + SINAPATE -> 0.31 SYRINGALDEHYDE + Acetate + 0.69 H+ + 0.69 SYRINGALDEHYDE  (cytoplasm)

22. HYPO Syringicacid biosynthesis (SYRINGICACID_BIOSYNTHESIS_c)
   0.69 SYRINGALDEHYDE + H2O + 0.31 SYRINGALDEHYDE + NAD -> NADH + Syringic acid + 1.31 H+  (cytoplasm)

23. RXN-1104 (RXN_1104_p)
   FERULIC-ACID [cytoplasm] + H2O [plastid] -> 0.61 H+ [plastid] + 0.39 VANILLIN [cytoplasm] + 0.61 VANILLIN [cytoplasm] + Acetate [plastid]

24. 6.2.1.34-RXN (6.2.1.34_RXN_p)
   0.1 aATP [plastid] + FERULIC-ACID [cytoplasm] + 0.9 ATP [plastid] + CO-A [plastid] -> AMP [plastid] + FERULOYL-COA [cytoplasm] + 0.55 H+ [plastid] + 0.55 PPi [plastid] + 0.45 bPPI [plastid]